One subsystem of E. coli iJR904 (bioasp/meneco-pp), a genome-scale metabolic model of an organism or community that the file does not name: 4 reactions.
The model file names no subsystems; reactions are grouped by the subsystem or pathway that their identifiers have in BiGG, VMH, KEGG or MetaCyc, so a group may be only a fragment of its pathway.

reaction | equation | compartment | EC | gene rule | PMID
L-arginine transport via ABC system | arg-L [extraorganism] + ATP C10H12N5O13P3 [cytosol] + H2O [cytosol] → ADP C10H12N5O10P2 [cytosol] + H+ [cytosol] + arg-L [cytosol] + Phosphate [cytosol] | several | 3.6.3.21 | - | -
L-asparagine transport via ABC system | asn-L [extraorganism] + ATP C10H12N5O13P3 [cytosol] + H2O [cytosol] → ADP C10H12N5O10P2 [cytosol] + H+ [cytosol] + Phosphate [cytosol] + asn-L [cytosol] | several | - | - | -
L-lysine transport via ABC system | ATP C10H12N5O13P3 [cytosol] + H2O [cytosol] + lys-L [extraorganism] → ADP C10H12N5O10P2 [cytosol] + H+ [cytosol] + Phosphate [cytosol] + lys-L [cytosol] | several | 3.6.3.21 | - | -
L-threonine transport via ABC system | ATP C10H12N5O13P3 [cytosol] + H2O [cytosol] + thr-L [extraorganism] → ADP C10H12N5O10P2 [cytosol] + thr-L [cytosol] + H+ [cytosol] + Phosphate [cytosol] | several | - | - | -

Subsystem: ATP-driven transport